KBase model GCF_001189495.1: genome-scale metabolic model of Eubacterium sulci ATCC 35585

The model has 862 reactions, 858 metabolites and 425 genes. Metabolites by compartment: cytosol 787, extracellular space 71.
The model file names no subsystems; reactions are grouped by the subsystem or pathway that their identifiers have in BiGG, VMH, KEGG or MetaCyc, so a group may be only a fragment of its pathway.

Subsystems (reactions, genes):
- Reactions with no subsystem: 217, 141
- Glycerophospholipid metabolism: 79, 9
- Exchange and demand reactions: 72, 0
- Transport: 48, 39
- Purine metabolism: 40, 28
- Pyrimidine metabolism: 35, 31
- Porphyrin and chlorophyll metabolism: 27, 14
- Fatty acid biosynthesis: 20, 13
- Glycine, serine and threonine metabolism: 15, 11
- Phenylalanine, tyrosine and tryptophan biosynthesis: 14, 9
- Transport, Inner Membrane: 13, 14
- Pantothenate and CoA biosynthesis: 12, 4
- Cysteine and methionine metabolism: 11, 11
- Arginine and proline metabolism: 11, 6
- Glycolysis / Gluconeogenesis: 10, 10
- Terpenoid backbone biosynthesis: 10, 7
- Alanine, aspartate and glutamate metabolism: 9, 9
- Riboflavin metabolism: 9, 5
- Nicotinate and nicotinamide metabolism: 9, 8
- One carbon pool by folate: 8, 5
- Cofactor and Prosthetic Group Biosynthesis: 8, 7
- Ubiquinone and other terpenoid-quinone biosynthesis: 8, 1
- Thiamine metabolism: 7, 7
- Lysine biosynthesis: 7, 5
- Pentose phosphate pathway: 7, 7
- Amino sugar and nucleotide sugar metabolism: 7, 4
- Valine, leucine and isoleucine degradation: 7, 1
- Lysine degradation: 6, 7
- Fatty acid elongation: 6, 1
- Inorganic Ion Transport and Metabolism: 6, 8
- Pyruvate metabolism: 6, 6
- Peptidoglycan biosynthesis: 5, 3
- Histidine metabolism: 5, 1
- Folate biosynthesis: 5, 1
- Glyoxylate and dicarboxylate metabolism: 4, 5
- Vitamin B6 metabolism: 4, 3
- Citrate cycle (TCA cycle): 4, 4
- superpathway of chorismate metabolism: 4, 0
- Valine, leucine and isoleucine biosynthesis: 4, 0
- Methane metabolism: 3, 3
- Oxidative Phosphorylation: 3, 3
- Propanoate metabolism: 3, 2
- D-Glutamine and D-glutamate metabolism: 3, 3
- Glutathione metabolism: 3, 5
- Glycerolipid metabolism: 3, 3
- beta-Alanine metabolism: 3, 1
- Nitrogen metabolism: 3, 0
- Taurine and hypotaurine metabolism: 2, 2
- Transport, Vacuolar: 2, 1
- Fatty Acid Degradation: 2, 1
- Carbon fixation in photosynthetic organisms: 2, 3
- Citric Acid Cycle: 2, 1
- Fructose and mannose metabolism: 2, 3
- adenosylcobalamin biosynthesis II (aerobic): 2, 1
- D-Alanine metabolism: 2, 2
- Synthesis and degradation of ketone bodies: 2, 2
- Transport, extracellular: 2, 1
- long-chain fatty acid activation: 2, 4
- Valine, leucine, and isoleucine metabolism: 2, 0
- Benzoate degradation: 1, 1
- Pentose and glucuronate interconversions: 1, 1
- Cysteine Metabolism: 1, 1
- Purine and Pyrimidine Biosynthesis: 1, 2
- Teichoic acid biosynthesis: 1, 1
- superpathway of phospholipid biosynthesis I (bacteria): 1, 2
- Streptomycin biosynthesis: 1, 1
- Galactose metabolism: 1, 1
- Oxidoreduction of electron transfer metabolites: 1, 1
- rubber biosynthesis: 1, 1
- ATP biosynthesis: 1, 3
- Butanoate metabolism: 1, 4
- ophiobolin F biosynthesis: 1, 1
- enterobacterial common antigen biosynthesis: 1, 1
- aerobic respiration I (cytochrome c): 1, 1
- Quinone Biosynthesis: 1, 1
- Carbon fixation pathways in prokaryotes: 1, 1
- Channel-type facilitator: 1, 3
- Nucleotide Metabolism: 1, 1
- arsenic detoxification (mammals): 1, 2
- superpathway of histidine, purine, and pyrimidine biosynthesis: 1, 2
- Transport, Outer Membrane Porin: 1, 1
- sedoheptulose bisphosphate bypass: 1, 1
- Fatty acid activation: 1, 4
- L-lysine biosynthesis I: 1, 0
- Starch and sucrose metabolism: 1, 0
- oxalate biosynthesis: 1, 0
- 1,3-propanediol biosynthesis (engineered): 1, 0
- trehalose biosynthesis I: 1, 0
- poly(ribitol phosphate) wall teichoic acid biosynthesis I (B. subtilis): 1, 0
- Threonine and Lysine Metabolism: 1, 0
- Phenylalanine metabolism: 1, 0
- L-proline biosynthesis II (from arginine): 1, 0
- Toluene degradation: 1, 0
- superpathway of branched chain amino acid biosynthesis: 1, 0

Biomass reaction GramPositiveBiomass auto biomass: 41.2914 ATP + 0.00793966 NAD + 0.00793966 NADP + 0.00793966 CoA + 0.00793966 FAD + 0.00793966 Pyridoxal phosphate + 0.00793966 S-Adenosyl-L-methionine + 0.261005 L-Glutamate + 0.00793966 Heme + 0.00793966 Mn2+ + 0.409331 Glycine + 0.00793966 Zn2+ + 0.267561 L-Alanine + 0.0424026 GTP + 0.323695 L-Lysine + 0.148326 L-Aspartate + 0.00793966 GSH + 0.00793966 Sulfate + 0.193398 L-Arginine + 0.0261242 CTP + 0.261005 L-Glutamine + 0.216753 L-Serine + 0.00793966 TPP + 0.00793966 Cu2+ + 0.113498 L-Methionine + 0.0282247 UTP + 0.00793966 Ca2+ + 0.0544956 L-Tryptophan + 0.176189 L-Phenylalanine + 41.257 H+ + 0.11104 L-Tyrosine + 0.056954 L-Cysteine + 0.00793966 Tetrahydrofolate + 0.00793966 Cl- + 0.34746 L-Leucine + 0.0161526 dATP + 0.00793966 Putrescine + 0.0819482 L-Histidine + 0.161028 L-Proline + 0.148326 L-Asparagine + 0.00793966 Co2+ + 0.307716 L-Valine + 0.186842 L-Threonine + 0.00793966 Calomide + 0.00793966 10-Formyltetrahydrofolate + 0.00793966 K+ + 0.00793966 Riboflavin + 0.0107236 dGTP + 0.00793966 Mg + 0.00793966 Spermidine + 0.270429 L-Isoleucine + 0.00793966 5-Methyltetrahydrofolate + 0.0107236 dCTP + 0.0161526 TTP + 0.00793966 Siroheme + 0.00180606 Bactoprenyl diphosphate + 0.00793966 Fe2+ + 0.00793966 fe3 + 0.00180606 tcam + 0.00793966 ACP + 0.00793966 2-Demethylmenaquinone 8 + 0.00793966 Menaquinone 8 + 0.00858713 phosphatidylethanolamine dioctadecanoyl + 0.00858713 Phosphatidylglycerol dioctadecanoyl + 0.00793966 Ubiquinone-8 + 0.00180606 Peptidoglycan polymer (n subunits) + 0.00180606 glycerol teichoic acid (n=45), linked, unsubstituted + 0.00180606 glycerol teichoic acid (n=45), linked, D-ala substituted + 0.00180606 glycerol teichoic acid (n=45), linked, glucose substituted + 0.00858713 Diisoheptadecanoylphosphatidylethanolamine + 0.00858713 Dianteisoheptadecanoylphosphatidylethanolamine + 0.00858713 Diisoheptadecanoylphosphatidylglycerol + 0.00858713 Dianteisoheptadecanoylphosphatidylglycerol + 0.00180606 Stearoyllipoteichoic acid (n=24), linked, unsubstituted + 0.00180606 Isoheptadecanoyllipoteichoic acid (n=24), linked, unsubstituted + 0.00180606 Anteisoheptadecanoyllipoteichoic acid (n=24), linked, unsubstituted + 0.00180606 Stearoyllipoteichoic acid (n=24), linked, glucose substituted + 0.00180606 Isoheptadecanoyllipoteichoic acid (n=24), linked, glucose substituted + 0.00180606 Anteisoheptadecanoyllipoteichoic acid (n=24), linked, glucose substituted + 0.00180606 Stearoyllipoteichoic acid (n=24), linked, N-acetyl-D-glucosamine + 0.00180606 Isoheptadecanoyllipoteichoic acid (n=24), linked, N-acetyl-D-glucosamine + 0.00180606 Anteisoheptadecanoyllipoteichoic acid (n=24), linked, N-acetyl-D-glucosamine + 0.00180606 Stearoyllipoteichoic acid (n=24), linked, D-alanine substituted + 0.00180606 Isoheptadecanoyllipoteichoic acid (n=24), linked, D-alanine substituted + 0.00180606 Anteisoheptadecanoyllipoteichoic acid (n=24), linked, D-alanine substituted + 0.00858713 Stearoylcardiolipin (B. subtilis) + 0.00858713 Isoheptadecanoylcardiolipin (B. subtilis) + 0.00858713 Anteisoheptadecanoylcardiolipin (B. subtilis) + Protein biosynthesis + DNA replication + RNA transcription => 45.354 H2O + 41.257 ADP + 41.2491 Phosphate + 0.184899 PPi + 0.00793966 Dimethylbenzimidazole + 0.00793966 Cobinamide + Biomass + 0.00793966 apo-ACP + 0.00722423 Peptidoglycan polymer (n-1 subunits)